# Cardiolipin Biosynthesis CL(18:0/18:3(6Z,9Z,12Z)/18:3(6Z,9Z,12Z)/20:4(5Z,8Z,11Z,14Z)) (SMP0084626, PW085644)

Organism: Caenorhabditis elegans
Category: Metabolite Pathway / Metabolic

## Summary
Cardiolipin (CL) is an important component of the inner mitochondrial membrane where it constitutes about 20% of the total lipid composition. It is essential for the optimal function of numerous enzymes that are involved in mitochondrial energy metabolism (Wikipedia). Cardiolipin biosynthesis occurs mainly in the mitochondria, but there also exists an alternative synthesis route for CDP-diacylglycerol that takes place in the endoplasmic reticulum. This second route may supplement this pathway. All membrane-localized enzymes are coloured dark green in the image. First, dihydroxyacetone phosphate (or glycerone phosphate) from glycolysis is used by the cytosolic enzyme glycerol-3-phosphate dehydrogenase [NAD(+)] to synthesize sn-glycerol 3-phosphate. Second, the mitochondrial outer membrane enzyme glycerol-3-phosphate acyltransferase esterifies an acyl-group to the sn-1 position of sn-glycerol 3-phosphate to form 1-acyl-sn-glycerol 3-phosphate (lysophosphatidic acid or LPA). Third, the enzyme 1-acyl-sn-glycerol-3-phosphate acyltransferase converts LPA into phosphatidic acid (PA or 1,2-diacyl-sn-glycerol 3-phosphate) by esterifying an acyl-group to the sn-2 position of the glycerol backbone. PA is then transferred to the inner mitochondrial membrane to continue cardiolipin synthesis. Fourth, magnesium-dependent phosphatidate cytidylyltransferase catalyzes the conversion of PA into CDP-diacylglycerol. Fifth, CDP-diacylglycerol--glycerol-3-phosphate 3-phosphatidyltransferase synthesizes phosphatidylglycerophosphate (PGP). Sixth, phosphatidylglycerophosphatase and protein-tyrosine phosphatase dephosphorylates PGP to form phosphatidylglycerol (PG). Last, cardiolipin synthase catalyzes the synthesis of cardiolipin by transferring a phosphatidyl group from a second CDP-diacylglycerol to PG.

## Reactions and transport
1. NADH + Dihydroxyacetone phosphate + Hydrogen Ion => NAD + Glycerol 3-phosphate; enzyme: Glycerol-3-phosphate dehydrogenase [NAD(+)], cytoplasmic (gpdh-2)
2. Stearoyl-CoA + Glycerol 3-phosphate => Coenzyme A + LPA(18:0/0:0); enzyme: Probable glycerol-3-phosphate acyltransferase, mitochondrial (acl-6)
3. LPA(18:0/0:0) + gamma-Linolenoyl-CoA => Coenzyme A + PA(18:0/18:3(6Z,9Z,12Z)); enzyme: Putative 1-acyl-sn-glycerol-3-phosphate acyltransferase acl-1 (acl-1)
4. Transport: PA(18:0/18:3(6Z,9Z,12Z)) [Mitochondrial Outer Membrane] => PA(18:0/18:3(6Z,9Z,12Z)) [Mitochondrial Inner Membrane]
5. PA(18:0/18:3(6Z,9Z,12Z)) + Cytidine triphosphate => CDP-DG(18:0/18:3(6Z,9Z,12Z)) + Pyrophosphate; enzyme: Phosphatidate cytidylyltransferase (cdgs-1); EC 2.7.7.41
6. CDP-DG(18:0/18:3(6Z,9Z,12Z)) + Glycerol 3-phosphate => Cytidine monophosphate + PGP(18:0/18:3(6Z,9Z,12Z)); enzyme: CDP-diacylglycerol--glycerol-3-phosphate 3-phosphatidyltransferase (pgs-1); EC 2.7.8.5
7. Water + PGP(18:0/18:3(6Z,9Z,12Z)) => Phosphate + PG(18:0/18:3(6Z,9Z,12Z)); enzyme: Uncharacterized protein (F13D11.3)
8. CDP-DG(18:3(6Z,9Z,12Z)/20:4(5Z,8Z,11Z,14Z)) + PG(18:0/18:3(6Z,9Z,12Z)) => Cytidine monophosphate + CL(18:0/18:3(6Z,9Z,12Z)/18:3(6Z,9Z,12Z)/20:4(5Z,8Z,11Z,14Z)); enzyme: Probable cardiolipin synthase (CMP-forming) (crls-1)

## Linked pathways
Glycolysis via Dihydroxyacetone phosphate

## Proteins
Probable glycerol-3-phosphate dehydrogenase 2 (gpdh-2, P34517); Probable cardiolipin synthase (CMP-forming) (crls-1, O01916); Uncharacterized protein (F13D11.3, Q19388); CDP-diacylglycerol--glycerol-3-phosphate 3-phosphatidyltransferase (pgs-1, Q9BL79); Phosphatidate cytidylyltransferase (cdgs-1, P53439); Putative 1-acyl-sn-glycerol-3-phosphate acyltransferase acl-1 (acl-1, Q93841); Probable glycerol-3-phosphate acyltransferase, mitochondrial (acl-6, Q22949)

## Metabolites
CDP-DG(18:0/18:3(6Z,9Z,12Z)); CDP-DG(18:3(6Z,9Z,12Z)/20:4(5Z,8Z,11Z,14Z)); CL(18:0/18:3(6Z,9Z,12Z)/18:3(6Z,9Z,12Z)/20:4(5Z,8Z,11Z,14Z)); Coenzyme A; Cytidine monophosphate; Cytidine triphosphate; Dihydroxyacetone phosphate; Glycerol 3-phosphate; Hydrogen Ion; LPA(18:0/0:0); NAD; NADH; PA(18:0/18:3(6Z,9Z,12Z)); PG(18:0/18:3(6Z,9Z,12Z)); PGP(18:0/18:3(6Z,9Z,12Z)); Phosphate; Pyrophosphate; Stearoyl-CoA; Water; gamma-Linolenoyl-CoA

## References
PMID 22409430, PMID 28978773, PMID 26121959, PMID 7906398, PMID 9851916, PMID 24449268